glucose and glucose-1-phosphate degradation in Pseudomonas mandelii
Subsystem of Pseudomonas_mandelii (AuReMe/HoloInteract), a genome-scale metabolic model of Pseudomonas mandelii. It holds 3 reactions and 2 genes.

1. glucokinase (GLUCOKIN-RXN)
   D-glucopyranose + ATP → D-glucopyranose 6-phosphate + ADP + H+  (cytosol)
   Genes: K3369_RS24375

2. phosphoglucomutase (alpha-D-glucose-1,6-bisphosphate-dependent) (PHOSPHOGLUCMUT-RXN)
   α-D-glucopyranose 1-phosphate ⇌ D-glucopyranose 6-phosphate  (cytosol)
   Genes: K3369_RS15795

3. D-Glucono-1,5-lactone lactonohydrolase (GLUCONOLACT-RXN)
   D-glucono-1,5-lactone + H2O → H+ + D-gluconate  (cytosol)

Genes: K3369_RS24375, K3369_RS15795